A KEGG organism pathway
Organism: Bifidobacterium animalis subsp. lactis ATCC 27673 (Prokaryotes > Bacteria > Actinomycetota > Bifidobacterium)
Derived from the reference map by orthology, which does not show that the pathway is active here.

Reactions:
* L-Aspartate => 4-Phospho-L-aspartate. ATP + L-Aspartate <=> ADP + 4-Phospho-L-aspartate (R00480, EC 2.7.2.4). Catalysed by aspartate kinase: BLAC_01105.
* (2S,4S)-4-Hydroxy-2,3,4,5-tetrahydrodipicolinate => 2,3,4,5-Tetrahydrodipicolinate. 2,3,4,5-Tetrahydrodipicolinate + NAD+ + H2O <=> (2S,4S)-4-Hydroxy-2,3,4,5-tetrahydrodipicolinate + NADH + H+ (R04198, EC 1.17.1.8). Catalysed by 4-hydroxy-tetrahydrodipicolinate reductase: BLAC_06655.
* (2S,4S)-4-Hydroxy-2,3,4,5-tetrahydrodipicolinate => 2,3,4,5-Tetrahydrodipicolinate. 2,3,4,5-Tetrahydrodipicolinate + NADP+ + H2O <=> (2S,4S)-4-Hydroxy-2,3,4,5-tetrahydrodipicolinate + NADPH + H+ (R04199, EC 1.17.1.8). Catalysed by 4-hydroxy-tetrahydrodipicolinate reductase: BLAC_06655.

Other genes on the map:
* BLAC_01115: aspartate-semialdehyde dehydrogenase [K00133; EC 1.2.1.11]

Name of this pathway: Monobactam biosynthesis - Bifidobacterium animalis subsp. lactis ATCC 27673
KEGG pathway banl00261
Class: Metabolism > Biosynthesis of other secondary metabolites
